Photorhabdus_luminescens_subsp._laumondii_TTO1_SEED_model (yw595/SEED): Formaldehyde assimilation: Ribulose monophosphate pathway
Organism: Photorhabdus laumondii subsp. laumondii TTO1
9 reactions and 9 genes.

- D-glucose-6-phosphate <-> D-fructose-6-phosphate in the cytosol. D-Glucose-6-phosphate ketol-isomerase (EC 5.3.1.9), encoded by peg.4175.
- L-Glutamine + D-fructose-6-phosphate <-> L-Glutamate + D-Glucosamine phosphate in the cytosol. L-Glutamine:D-fructose-6-phosphate aminotransferase (hexose (EC 2.6.1.16), encoded by peg.37.
- H2O + D-Glucosamine phosphate -> NH3 + D-fructose-6-phosphate in the cytosol. D-Glucosamine-6-phosphate ketol-isomerase(deaminating) (EC 3.5.99.6), encoded by peg.1251.
- beta-D-Glucose 6-phosphate <-> D-fructose-6-phosphate in the cytosol. beta-D-Glucose 6-phosphate ketol-isomerase (EC 5.3.1.9), encoded by peg.4175.
- NADP + D-glucose-6-phosphate <-> NADPH + H+ + 6-phospho-D-glucono-1-5-lactone in the cytosol. D-Glucose-6-phosphate:NADP+ 1-oxoreductase (EC 1.1.1.363, 1.1.1.49), encoded by peg.2006.
- H2O + 6-phospho-D-glucono-1-5-lactone <-> H+ + 6-Phospho-D-gluconate in the cytosol. 6-Phospho-D-glucono-1,5-lactone lactonohydrolase (EC 3.1.1.31), encoded by peg.1400.
- NADP + 6-Phospho-D-gluconate -> NADPH + CO2 + D-Ribulose5-phosphate in the cytosol. 6-Phospho-D-gluconate:NADP+ 2-oxidoreductase (decarboxylating) (EC 1.1.1.351, 1.1.1.44), encoded by peg.1475.
- D-fructose-1,6-bisphosphate <-> Glycerone-phosphate + Glyceraldehyde3-phosphate in the cytosol. D-Fructose-1,6-bisphosphate D-glyceraldehyde-3-phosphate-lyase (EC 4.1.2.13), encoded by (peg.2639) or (peg.915).
- 2-Keto-3-deoxy-6-phosphogluconate <-> Pyruvate + Glyceraldehyde3-phosphate in the cytosol. 2-dehydro-3-deoxy-D-gluconate-6-phosphate (EC 4.1.2.-, 4.1.2.14), encoded by peg.168.